chlorosalicylate degradation in Enterobacter hormaechei
Subsystem of Enterobacter-Hormaechei (paromita98/RECONSTRUCTION-OF-GENOME-SCALE-METABOLIC-MODEL), a genome-scale metabolic model of Enterobacter hormaechei. It holds 3 reactions.

1. 3-oxoadipate:NAD+ oxidoreductase, EC 1.3.1.32
   H+ + NADH + Maleylacetate → NAD + 3-Oxoadipate  (cytosol)

2. 3-oxoadipate:NADP+ oxidoreductase, EC 1.3.1.32
   H+ + NADPH + Maleylacetate → NADP + 3-Oxoadipate  (cytosol)

3. maleylacetate reductase, EC 1.3.1.32
   H+ + NADH + 5-Methylmaleylacetate → NAD + 2-Methyl-3-oxoadipate  (cytosol)